Pyruvate metabolism in Candidatus Moranella endobia PCVAL
Subsystem of Path2Models BMID000000142445, a genome-scale metabolic model of Candidatus Moranella endobia PCVAL. It holds 13 reactions and 11 genes.
The model assigns no subsystems; reactions are grouped by the KEGG pathway of their KEGG reaction, so a group may be only a fragment of its pathway. Arrows are two-way because the pipeline did not curate directions.

1. acetyl-CoA:phosphate acetyltransferase (MNXR4502_i), EC 2.3.1.8
   CoA + acetyl phosphate(2-) <-> acetyl-CoA(4-) + phosphate  (intracellular)
   Genes: MPC_200

2. acetyl-CoA:enzyme N6-(dihydrolipoyl)lysine S-acetyltransferase (MNXR15075_i), EC 2.3.1.12
   dihydrolipoylprotein + acetyl-CoA(4-) <-> CoA + [Dihydrolipoyllysine-residue acetyltransferase] S-acetyldihydrolipoyllysine  (intracellular)
   Genes: MPC_024 or MPC_023 or MPC_025

3. R03270 (MNXR59470_i), EC 1.2.4.1
   H(+) + [Dihydrolipoyllysine-residue acetyltransferase] S-acetyldihydrolipoyllysine + Thiamine diphosphate <-> 2-Hydroxyethyl-ThPP + Enzyme N6-(lipoyl)lysine  (intracellular)
   Genes: MPC_023 or MPC_024 or MPC_025

4. pyruvate:thiamin diphosphate acetaldehydetransferase (decarboxylating) (MNXR59103_i), EC 1.2.4.1, 2.2.1.6, 4.1.1.1
   H(+) + H(+) + pyruvate + Thiamine diphosphate <-> CO(2) + 2-Hydroxyethyl-ThPP  (intracellular)
   Genes: MPC_023 or MPC_024 or MPC_025

5. pyruvate:ferredoxin 2-oxidoreductase (CoA-acetylating) (MNXR56605_i), EC 1.2.7.-, 1.2.7.1
   H(+) + CO(2) + reduced ferredoxin + acetyl-CoA(4-) <-> CoA + oxidized ferredoxin + pyruvate  (intracellular)
   Genes: MPC_023 or MPC_024 or MPC_025 or MPC_056

6. ATP:pyruvate 2-O-phosphotransferase (MNXR4545_i), EC 2.7.1.40
   pyruvate + ATP <-> H(+) + ADP + phosphoenolpyruvate  (intracellular)
   Genes: MPC_442

7. NTP:pyruvate O2-phosphotransferase (MNXR15015_i), EC 2.7.1.40
   pyruvate + ribonucleoside triphosphate <-> ribonucleoside diphosphate + phosphoenolpyruvate  (intracellular)
   Genes: MPC_442

8. ATP:pyruvate,water phosphotransferase (MNXR4414_i), EC 2.7.9.2
   H2O + pyruvate + ATP <-> 2 H(+) + AMP + phosphoenolpyruvate + phosphate  (intracellular)
   Genes: MPC_442

9. Acetyl-CoA:formate C-acetyltransferase (MNXR4175_i), EC 1.97.1.4, 2.3.1.54
   CoA + pyruvate <-> acetyl-CoA(4-) + formate  (intracellular)
   Genes: MPC_023 or MPC_024 or MPC_025

10. Acetyl-CoA:carbon-dioxide ligase (ADP-forming) (MNXR358_i), EC 6.4.1.2
   H(+) + malonyl-CoA(5-) + ADP + phosphate <-> acetyl-CoA(4-) + ATP + bicarbonate  (intracellular)
   Genes: MPC_067 or MPC_068 or MPC_174 or MPC_450

11. enzyme N6-(dihydrolipoyl)lysine:NAD+ oxidoreductase (MNXR60456_i), EC 1.8.1.4
   H(+) + NADH(2-) + Enzyme N6-(lipoyl)lysine <-> dihydrolipoylprotein + NAD(+)  (intracellular)
   Genes: MPC_025 or MPC_023 or MPC_024

12. ATP:acetate phosphotransferase (MNXR390_i), EC 2.7.2.1, 2.7.2.15
   acetyl phosphate(2-) + ADP <-> acetate + ATP  (intracellular)
   Genes: MPC_201

13. diphosphate:acetate phosphotransferase (MNXR8294_i), EC 2.7.2.12
   acetyl phosphate(2-) + phosphate <-> diphosphate(3-) + acetate  (intracellular)
   Genes: MPC_201